A KEGG organism pathway
Organism: Spiroplasma diminutum (Prokaryotes > Bacteria > Mycoplasmatota > Spiroplasma)
Genes are placed on KEGG's reference pathway by orthology. The organism may not use every step.

[Reaction sequence 1]
1) Glycerone phosphate <=> D-Glyceraldehyde 3-phosphate. D-Glyceraldehyde 3-phosphate <=> Glycerone phosphate (R01015, EC 5.3.1.1). Catalysed by triosephosphate isomerase (TIM): tpiA (SDIMI_v3c01540).
2) D-Glyceraldehyde 3-phosphate <=> 3-Phospho-D-glyceroyl phosphate. D-Glyceraldehyde 3-phosphate + Orthophosphate + NAD+ <=> 3-Phospho-D-glyceroyl phosphate + NADH + H+ (R01061, EC 1.2.1.12). Catalysed by glyceraldehyde 3-phosphate dehydrogenase (phosphorylating): gap (SDIMI_v3c07040).
3) 3-Phospho-D-glyceroyl phosphate <=> 3-Phospho-D-glycerate. ATP + 3-Phospho-D-glycerate <=> ADP + 3-Phospho-D-glyceroyl phosphate (R01512, EC 2.7.2.3). Catalysed by phosphoglycerate kinase: pgk (SDIMI_v3c07020).
4) 3-Phospho-D-glycerate <=> 2-Phospho-D-glycerate. 2-Phospho-D-glycerate <=> 3-Phospho-D-glycerate (R01518, EC 5.4.2.12). Catalysed by 2,3-bisphosphoglycerate-independent phosphoglycerate mutase: pgm (SDIMI_v3c01560).
5) 2-Phospho-D-glycerate <=> Phosphoenolpyruvate. 2-Phospho-D-glycerate <=> Phosphoenolpyruvate + H2O (R00658, EC 4.2.1.11). Catalysed by enolase 1/2/3: eno (SDIMI_v3c01780).
6) Phosphoenolpyruvate => Pyruvate. ATP + Pyruvate <=> ADP + Phosphoenolpyruvate (R00200, EC 2.7.1.40). Catalysed by pyruvate kinase: pyk (SDIMI_v3c01830), pyk (SDIMI_v3c01870).

[Reaction sequence 2 (genes listed for only part of it)]
1) D-Fructose 6-phosphate + D-Glyceraldehyde 3-phosphate <=> D-Erythrose 4-phosphate + D-Xylulose 5-phosphate (R01067, EC 2.2.1.1). Catalysed by transketolase: tkt (SDIMI_v3c04170).
2) D-Erythrose 4-phosphate + D-Fructose 6-phosphate <=> Sedoheptulose 7-phosphate + D-Glyceraldehyde 3-phosphate. Reaction R08575. No gene is listed for this step.
3) Sedoheptulose 7-phosphate + D-Glyceraldehyde 3-phosphate <=> D-Ribose 5-phosphate + D-Xylulose 5-phosphate (R01641, EC 2.2.1.1). Catalysed by transketolase: tkt.
4) D-Xylulose 5-phosphate <=> D-Ribulose 5-phosphate. D-Ribulose 5-phosphate <=> D-Xylulose 5-phosphate (R01529, EC 5.1.3.1). Catalysed by ribulose-phosphate 3-epimerase: rpe (SDIMI_v3c06860).
5) D-Ribulose 5-phosphate <=> D-Ribose 5-phosphate. D-Ribose 5-phosphate <=> D-Ribulose 5-phosphate (R01056, EC 5.3.1.6). Catalysed by ribose 5-phosphate isomerase B: rpiB (SDIMI_v3c00470).

[Reaction sequence 3 (genes listed for only part of it)]
1) D-Ribulose 5-phosphate + Formaldehyde <=> D-arabino-Hex-3-ulose 6-phosphate. Reaction R05338. No gene is listed for this step.
2) D-arabino-Hex-3-ulose 6-phosphate <=> D-Fructose 6-phosphate. Reaction R05339. No gene is listed for this step.
3) D-Fructose 6-phosphate <=> D-Fructose 1,6-bisphosphate. ATP + D-Fructose 6-phosphate <=> ADP + D-Fructose 1,6-bisphosphate (R00756, EC 2.7.1.11). Catalysed by 6-phosphofructokinase 1: pfkA (SDIMI_v3c01820).
4) D-Fructose 1,6-bisphosphate <=> D-Glyceraldehyde 3-phosphate. D-Fructose 1,6-bisphosphate <=> Glycerone phosphate + D-Glyceraldehyde 3-phosphate (R01068, EC 4.1.2.13). Catalysed by fructose-bisphosphate aldolase, class II: fbaA (SDIMI_v3c08190).

[Further reactions]
N-Succinyl-LL-2,6-diaminoheptanedioate => LL-2,6-Diaminoheptanedioate. N-Succinyl-LL-2,6-diaminoheptanedioate + H2O <=> Succinate + LL-2,6-Diaminoheptanedioate (R02734, EC 3.5.1.18). Catalysed by succinyl-diaminopimelate desuccinylase: ytjP (SDIMI_v3c02200).
L-Methionine => S-Adenosyl-L-methionine. Orthophosphate + Diphosphate + S-Adenosyl-L-methionine <=> ATP + L-Methionine + H2O (R00177, EC 2.5.1.6). Catalysed by S-adenosylmethionine synthetase: metK (SDIMI_v3c06650).
S-Adenosyl-L-homocysteine => S-Ribosyl-L-homocysteine. S-Adenosyl-L-homocysteine + H2O <=> S-Ribosyl-L-homocysteine + Adenine (R00194, EC 3.2.2.9). Catalysed by adenosylhomocysteine nucleosidase: mtn (SDIMI_v3c05650).
D-Ribose 5-phosphate => 5-Phospho-alpha-D-ribose 1-diphosphate. ATP + D-Ribose 5-phosphate <=> AMP + 5-Phospho-alpha-D-ribose 1-diphosphate (R01049, EC 2.7.6.1). Catalysed by ribose-phosphate pyrophosphokinase: prs (SDIMI_v3c08390).
L-Aspartate => L-Asparagine. ATP + L-Aspartate + Ammonia <=> AMP + Diphosphate + L-Asparagine (R00483, EC 6.3.1.1). Catalysed by aspartate--ammonia ligase: asnA (SDIMI_v3c00190).
Glycine <=> L-Serine. 5,10-Methylenetetrahydrofolate + Glycine + H2O <=> Tetrahydrofolate + L-Serine (R00945, EC 2.1.2.1). Catalysed by glycine hydroxymethyltransferase: glyA (SDIMI_v3c04800).

This pathway is Biosynthesis of amino acids - Spiroplasma diminutum.
KEGG pathway sdi01230
Class: Pathway map

[Modules complete in this genome]
Glycolysis, core module involving three-carbon compounds (M00002)
PRPP biosynthesis, ribose-5P => PRPP (M00005)
